One subsystem of AGORA2 Campylobacter coli 2680, a genome-scale metabolic model of Campylobacter coli 2680, version 2.01: 28 reactions and 30 genes.

1. 1-Pyrroline-4-hydroxy-2-carboxylate aminohydrolase (decyclizing), EC 3.5.4.22
   1-Pyrroline-4-hydroxy-2-carboxylate + H2O + H+ <-> 2,5-Dioxopentanoate + Ammonium  (cytosol)
   Genes: CCO111_RS00460
   MetaNetX MNXR93752

2. acetylglutamate kinase, EC 2.7.2.8
   N-acetyl-L-glutamate(2-) + ATP -> N-acetyl-L-gamma-glutamyl phosphate(3-) + ADP  (cytosol)
   Genes: 887317.3.957_2.peg
   MetaNetX MNXR382

3. N-acetylornithine carbamoyltransferase, EC 2.1.3.9
   N(2)-acetyl-L-ornithine + Carbamoyl phosphate -> N-Acetyl-L-citrulline + phosphate  (cytosol)
   Genes: CCO111_RS03695 or WP_002792075.1
   MetaNetX MNXR8742

4. acetylornithine transaminase, EC 2.6.1.11
   N(2)-acetyl-L-ornithine + 2-Oxoglutarate <-> 2-acetamido-5-oxopentanoate + L-glutamate  (cytosol)
   Genes: 887317.3.956_7.peg
   MetaNetX MNXR30610

5. glutamate 5-kinase, EC 2.7.2.11
   ATP + L-glutamate -> ADP + L-Glutamate 5-phosphate  (cytosol)
   Genes: 887317.3.1591.peg
   MetaNetX MNXR32778

6. Glutamate-5-semialdehyde dehydrogenase, reversible, EC 1.2.1.41
   L-Glutamate 5-phosphate + H+ + NADPH <-> L-Glutamate 5-semialdehyde + NADP+ + phosphate  (cytosol)
   Genes: 887317.3.726.peg
   MetaNetX MNXR2454

7. Adenosylmethionine Decarboxylase, EC 4.1.1.50
   S-Adenosyl-L-methionine + H+ -> S-Adenosylmethioninamine + CO2  (cytosol)
   Rhea 15984; KEGG R00178; MetaNetX MNXR95455

8. allophanate hydrolase, EC 3.5.1.54
   Allophanate + H2O + 3 H+ -> 2 CO2 + 2 Ammonium  (cytosol)
   Genes: (FOC43_RS08495 [WP_002790390.1] or pxpB [WP_002787656.1]) or (CCO111_RS07570 and CCO111_RS07565)
   MetaNetX MNXR81667

9. amidase, EC 3.5.1.4
   4-Guanidinobutanamide + H2O -> 4-Guanidinobutanoate + Ammonium  (cytosol)
   Genes: CCO111_RS05760
   MetaNetX MNXR81677

10. L-Arginine:glycine amidinotransferase
   4-Aminobutanoate + L-arginine <-> 4-Guanidinobutanoate + Ornithine  (cytosol)
   Genes: CCO111_RS08335 or FOC43_RS06105 [WP_002778066.1]

11. amidase, EC 3.5.1.4
   H2O + 2-Phenylacetamide -> Ammonium + phenylacetate  (cytosol)
   Genes: CCO111_RS05760
   MetaNetX MNXR81678

12. amidase, EC 3.5.1.4
   Acetamide + H2O -> Acetate + Ammonium  (cytosol)
   Genes: CCO111_RS05760
   MetaNetX MNXR81680

13. amidase, EC 3.5.1.4
   Acrylamide + H2O -> acrylate + Ammonium  (cytosol)
   Genes: CCO111_RS05760
   MetaNetX MNXR81681

14. arginine decarboxylase, EC 4.1.1.19
   L-arginine + H+ -> agmatinium(2+) + CO2  (cytosol)
   Genes: CCO111_RS03270 or speA [WP_002776646.1]
   MetaNetX MNXR778

15. Agmantine deiminase, EC 3.5.3.12
   agmatinium(2+) + H2O -> N-Carbamoylputrescine + Ammonium  (cytosol)
   Genes: CCO111_RS05770
   MetaNetX MNXR81576

16. Creatinine iminohydrolase
   creatinine + H2O + H+ <-> N-Methylhydantoin + Ammonium  (cytosol)
   Genes: CCO111_RS06255

17. L-Erythro-4-Hydroxyglutamate:2-Oxoglutarate Aminotransferase, EC 2.6.1.1
   2-Oxoglutarate + erythro-4-hydroxy-L-glutamate(1-) -> 4-hydroxy-2-oxoglutarate(2-) + L-glutamate  (cytosol)
   Genes: WP_002791270.1 or FOC43_RS03865 [WP_002780059.1] or CCO111_RS08665 or CCO111_RS03280
   MetaNetX MNXR33771

18. gamma-glutamyl-gamma aminobutyric acid dehydrogenase, EC 1.2.1.-
   gamma-glutamyl-gamma-butyraldehyde + H2O + NADP+ <-> gamma-glutamyl-gamma aminobutyric acid + 2 H+ + NADPH  (cytosol)
   Genes: CCO111_RS07130 or FOC43_RS02545 [WP_002779054.1]
   MetaNetX MNXR2598

19. Gamma-glutamyl-gamma aminobutyric acid dehydrogenase, NAD, EC 1.2.1.-
   gamma-glutamyl-gamma-butyraldehyde + H2O + NAD+ <-> gamma-glutamyl-gamma aminobutyric acid + 2 H+ + NADH  (cytosol)
   Genes: CCO111_RS07130 or FOC43_RS02545 [WP_002779054.1]
   MetaNetX MNXR85589

20. Glutathionylspermidine synthetase, EC 6.3.1.8
   ATP + Reduced glutathione + Spermidine -> ADP + Glutathionylspermidine + H+ + phosphate  (cytosol)
   Genes: WP_002791455.1
   MetaNetX MNXR2823

21. S-Adenosyl-L-methionine:[myelin-basic-protein]-arginine N-omega methyltransferase
   S-Adenosyl-L-methionine + [Myeline basic protein] L-arginine <-> S-Adenosyl-L-homocysteine + H+ + [Myeline basic protein] N(omega)-methyl-L-arginine  (cytosol)
   Genes: FOC43_RS04910 [WP_002782930.1]

22. methylthioadenosine nucleosidase, EC 3.2.2.16
   5-Methylthioadenosine + H2O -> 5-Methylthio-D-ribose + Adenine  (cytosol)
   MetaNetX MNXR3638

23. L-ProlineNADP+ 5-oxidoreductase, EC 1.5.1.2
   NADP+ + L-proline <-> 1-Pyrroline-5-carboxylate + 2 H+ + NADPH  (cytosol)
   Genes: WP_002780246.1 or CCO111_RS05880
   MetaNetX MNXR7299

24. L-ProlineNAD+ 5-Oxidoreductase, EC 1.5.1.2, 1.5.99.8
   NAD+ + L-proline -> 1-Pyrroline-5-carboxylate + 2 H+ + NADH  (cytosol)
   Genes: CCO111_RS05880 or WP_002780246.1
   Rhea 14108; KEGG R01248; MetaNetX MNXR102303

25. Proline Dehydrogenase, EC 1.5.-.-, 1.5.99.8
   FAD + L-proline -> 1-Pyrroline-5-carboxylate + FADH2 + H+  (cytosol)
   Genes: CCO111_RS04055
   KEGG R10507; MetaNetX MNXR103187

26. Proline dehydrogenase (trans-4-Hydroxy-L-proline), EC 1.5.99.8
   trans-4-hydroxy-L-proline + FAD <-> L-1-Pyrroline-3-hydroxy-5-carboxylate + FADH2 + H+  (cytosol)
   Genes: CCO111_RS04055
   MetaNetX MNXR85051

27. Spermidine:putrescine 4-aminobutyltransferase
   Putrescine + Spermidine <-> trimethylenediaminium + Homospermidine  (cytosol)
   Genes: WP_002791623.1

28. urease, EC 3.5.1.5
   H2O + 2 H+ + Urea -> CO2 + 2 Ammonium  (cytosol)
   Genes: CCO111_RS05760
   MetaNetX MNXR84402

Genes: CCO111_RS00460, 887317.3.957_2.peg, CCO111_RS03695, WP_002792075.1, 887317.3.956_7.peg, CCO111_RS05770, FOC43_RS08495, pxpB, CCO111_RS07570, CCO111_RS07565, CCO111_RS05760, CCO111_RS08335, FOC43_RS06105, CCO111_RS03270, speA, CCO111_RS06255, WP_002791270.1, FOC43_RS03865, CCO111_RS08665, CCO111_RS03280, 887317.3.726.peg, CCO111_RS07130, FOC43_RS02545, 887317.3.1591.peg, WP_002791455.1, FOC43_RS04910, WP_002780246.1, CCO111_RS05880, CCO111_RS04055, WP_002791623.1

Subsystem: Arginine and proline metabolism